D-Alanine metabolism in Prevotella jejuni
Subsystem of 1177574.116 (emmamglass/ProbioticsAndWomensHealth), a genome-scale metabolic model of Prevotella jejuni. It holds 3 reactions and 4 genes.
The model file names no subsystems; reactions are grouped by the subsystem or pathway that their identifiers have in BiGG, VMH, KEGG or MetaCyc, so a group may be only a fragment of its pathway.
The model names genes by KEGG entries, such as aps:CFPG_122. These are probably homologs, not this organism's own genes.

1. ALAR (rxn38030_c), EC 5.1.1.1
   L-Alanine <=> D-Alanine  (cytosol)
   Genes: aps:CFPG_122

2. D-Alanine:poly(ribitol phosphate) ligase (AMP-forming) (rxn06227_c), EC 6.1.1.13
   D-Alanine + (Ribitol phosphate)n + ATP <=> O-D-Alanyl-poly(ribitol phosphate) + PPi + AMP + H+  (cytosol)
   Genes: afc:AFAEC_1310

3. ALAALAr (rxn38070_c), EC 6.3.2.4
   ATP + 2 D-Alanine => ADP + Phosphate + H+ + Ala-Ala  (cytosol)
   Genes: pje:CRM71_07130 or hhy:Halhy_2387